Cardiolipin Biosynthesis CL(11:0/i-13:0/a-21:0/i-24:0) (PW263555)

Organism: Mus musculus
Category: Metabolic
Propagated by homology from PW189058

Reactions among these elements
1. Dihydroxyacetone phosphate + NADH => Glycerol 3-phosphate + NAD; enzyme: Glycerol-3-phosphate dehydrogenase [NAD(+)], cytoplasmic (Gpd1)

Proteins
Glycerol-3-phosphate dehydrogenase [NAD(+)], cytoplasmic (Gpd1, P13707); Glycerol-3-phosphate dehydrogenase [NAD(+)], cytoplasmic (Gpd1, Q5DTS5); 1-Acyl-sn-glycerol-3-phosphate acyltransferase epsilon (Agpat5, Q9D1E8); 1-acyl-sn-glycerol-3-phosphate acyltransferase epsilon (Agpat5, Q8CGN6); Phosphatidate cytidylyltransferase 2 (Cds2, Q99L43); Phosphatidate cytidylyltransferase 2 (Cds2, Q6NSU1); CDP-diacylglycerol--glycerol-3-phosphate 3-phosphatidyltransferase, mitochondrial (Pgs1, Q8BHF7); CDP-diacylglycerol--glycerol-3-phosphate 3-phosphatidyltransferase, mitochondrial (Pgs1, Q8R4R7); Phosphatidylglycerophosphatase and protein-tyrosine phosphatase 1 (Ptpmt1, Q66GT5); Phosphatidylglycerophosphatase and protein-tyrosine phosphatase 1 (Ptpmt1, Q9D622); Glycerol-3-phosphate acyltransferase; Cardiolipin synthase

Genes in the diagram
Gpam, Crls1

Metabolites
CDP-DG(a-21:0/i-24:0); Coenzyme A; Cytidine monophosphate; Cytidine triphosphate; Dihydroxyacetone phosphate; Glycerol 3-phosphate; Hydrogen Ion; Isotridecanoyl-CoA; NAD; NADH; PG(16:0/16:0); Phosphate; Pyrophosphate; Undecanoyl-CoA; Water

Summary
Cardiolipin (CL) is an important component of the inner mitochondrial membrane where it constitutes about 20% of the total lipid composition. It is essential for the optimal function of numerous enzymes that are involved in mitochondrial energy metabolism (Wikipedia). Cardiolipin biosynthesis occurs mainly in the mitochondria, but there also exists an alternative synthesis route for CDP-diacylglycerol that takes place in the endoplasmic reticulum. This second route may supplement this pathway. All membrane-localized enzymes are coloured dark green in the image. First, dihydroxyacetone phosphate (or glycerone phosphate) from glycolysis is used by the cytosolic enzyme glycerol-3-phosphate dehydrogenase [NAD(+)] to synthesize sn-glycerol 3-phosphate. Second, the mitochondrial outer membrane enzyme glycerol-3-phosphate acyltransferase esterifies an acyl-group to the sn-1 position of sn-glycerol 3-phosphate to form 1-acyl-sn-glycerol 3-phosphate (lysophosphatidic acid or LPA). Third, the enzyme 1-acyl-sn-glycerol-3-phosphate acyltransferase converts LPA into phosphatidic acid (PA or 1,2-diacyl-sn-glycerol 3-phosphate) by esterifying an acyl-group to the sn-2 position of the glycerol backbone. PA is then transferred to the inner mitochondrial membrane to continue cardiolipin synthesis. Fourth, magnesium-dependent phosphatidate cytidylyltransferase catalyzes the conversion of PA into CDP-diacylglycerol. Fifth, CDP-diacylglycerol--glycerol-3-phosphate 3-phosphatidyltransferase synthesizes phosphatidylglycerophosphate (PGP). Sixth, phosphatidylglycerophosphatase and protein-tyrosine phosphatase dephosphorylates PGP to form phosphatidylglycerol (PG). Last, cardiolipin synthase catalyzes the synthesis of cardiolipin by transferring a phosphatidyl group from a second CDP-diacylglycerol to PG. It requires a divalent metal cation cofactor.